Biosynthesis of amino acids - Azospirillum oryzae
KEGG pathway aoz01230
Organism: Azospirillum oryzae (Prokaryotes > Bacteria > Alphaproteobacteria > Azospirillum)
Projected from a reference pathway through KEGG orthologs, so not all of it need apply to this organism.
Only part of this genome's gene assignments is listed here.
Class: Pathway map

[Valine/isoleucine biosynthesis, pyruvate => valine / 2-oxobutanoate => isoleucine (module M00019, complete in this genome)]
Step 1: Pyruvate => (S)-2-Acetolactate. (S)-2-Acetolactate + CO2 <=> 2 Pyruvate (R00226, EC 2.2.1.6). Catalysed by acetolactate synthase I/II/III large subunit: HUE56_02040, HUE56_13740, HUE56_25760; acetolactate synthase I/III small subunit: ilvN (HUE56_13745).
Step 2: (S)-2-Acetolactate <=> 3-Hydroxy-3-methyl-2-oxobutanoic acid (R05071, EC 1.1.1.86). Catalysed by ketol-acid reductoisomerase: ilvC (HUE56_13760).
Step 3: 3-Hydroxy-3-methyl-2-oxobutanoic acid => (R)-2,3-Dihydroxy-3-methylbutanoate. (R)-2,3-Dihydroxy-3-methylbutanoate + NADP+ <=> 3-Hydroxy-3-methyl-2-oxobutanoic acid + NADPH + H+ (R04440, EC 1.1.1.86). Catalysed by ketol-acid reductoisomerase: ilvC.
* Alternative to steps 2-3: (S)-2-Acetolactate => (R)-2,3-Dihydroxy-3-methylbutanoate. (R)-2,3-Dihydroxy-3-methylbutanoate + NADP+ <=> (S)-2-Acetolactate + NADPH + H+ (R04439, EC 1.1.1.86). Catalysed by ketol-acid reductoisomerase: ilvC.
Step 4: (R)-2,3-Dihydroxy-3-methylbutanoate => 3-Methyl-2-oxobutanoic acid. (R)-2,3-Dihydroxy-3-methylbutanoate <=> 3-Methyl-2-oxobutanoic acid + H2O (R04441, EC 4.2.1.9). Catalysed by dihydroxy-acid dehydratase: ilvD (HUE56_05815).
Step 5: 3-Methyl-2-oxobutanoic acid <=> L-Valine. L-Valine + 2-Oxoglutarate <=> 3-Methyl-2-oxobutanoic acid + L-Glutamate (R01214, EC 2.6.1.42). Catalysed by branched-chain amino acid aminotransferase: HUE56_01750, HUE56_11150.
Step 6: New starting compound: 2-Oxobutanoate => (S)-2-Aceto-2-hydroxybutanoate. Pyruvate + 2-Oxobutanoate <=> (S)-2-Aceto-2-hydroxybutanoate + CO2 (R08648, EC 2.2.1.6). Catalysed by acetolactate synthase I/II/III large subunit: HUE56_02040, HUE56_13740, HUE56_25760; acetolactate synthase I/III small subunit: ilvN.
Step 7: (S)-2-Aceto-2-hydroxybutanoate <=> (R)-3-Hydroxy-3-methyl-2-oxopentanoate (R05069, EC 1.1.1.86). Catalysed by ketol-acid reductoisomerase: ilvC.
Step 8: (R)-3-Hydroxy-3-methyl-2-oxopentanoate => (R)-2,3-Dihydroxy-3-methylpentanoate. (R)-2,3-Dihydroxy-3-methylpentanoate + NADP+ <=> (R)-3-Hydroxy-3-methyl-2-oxopentanoate + NADPH + H+ (R05068, EC 1.1.1.86). Catalysed by ketol-acid reductoisomerase: ilvC.
Step 9: (R)-2,3-Dihydroxy-3-methylpentanoate => (S)-3-Methyl-2-oxopentanoic acid. (R)-2,3-Dihydroxy-3-methylpentanoate <=> (S)-3-Methyl-2-oxopentanoic acid + H2O (R05070, EC 4.2.1.9). Catalysed by dihydroxy-acid dehydratase: ilvD.
Step 10: (S)-3-Methyl-2-oxopentanoic acid <=> L-Isoleucine. L-Isoleucine + 2-Oxoglutarate <=> (S)-3-Methyl-2-oxopentanoic acid + L-Glutamate (R02199, EC 2.6.1.42). Catalysed by branched-chain amino acid aminotransferase: HUE56_01750, HUE56_11150.

[Lysine biosynthesis, succinyl-DAP pathway, aspartate => lysine (module M00016, complete in this genome)]
Step 1: L-Aspartate => 4-Phospho-L-aspartate. ATP + L-Aspartate <=> ADP + 4-Phospho-L-aspartate (R00480, EC 2.7.2.4). Catalysed by aspartate kinase: HUE56_09825.
Step 2: 4-Phospho-L-aspartate => L-Aspartate 4-semialdehyde. L-Aspartate 4-semialdehyde + Orthophosphate + NADP+ <=> 4-Phospho-L-aspartate + NADPH + H+ (R02291, EC 1.2.1.11). Catalysed by aspartate-semialdehyde dehydrogenase: HUE56_12620, HUE56_17440.
Step 3: L-Aspartate 4-semialdehyde => (2S,4S)-4-Hydroxy-2,3,4,5-tetrahydrodipicolinate. L-Aspartate 4-semialdehyde + Pyruvate <=> (2S,4S)-4-Hydroxy-2,3,4,5-tetrahydrodipicolinate + H2O (R10147, EC 4.3.3.7). Catalysed by 4-hydroxy-tetrahydrodipicolinate synthase: HUE56_06780, HUE56_08425, HUE56_17570.
Step 4: (2S,4S)-4-Hydroxy-2,3,4,5-tetrahydrodipicolinate => 2,3,4,5-Tetrahydrodipicolinate. 2,3,4,5-Tetrahydrodipicolinate + NAD+ + H2O <=> (2S,4S)-4-Hydroxy-2,3,4,5-tetrahydrodipicolinate + NADH + H+ (R04198, EC 1.17.1.8). Catalysed by 4-hydroxy-tetrahydrodipicolinate reductase: HUE56_04130. Alternatively: 2,3,4,5-Tetrahydrodipicolinate + NADP+ + H2O <=> (2S,4S)-4-Hydroxy-2,3,4,5-tetrahydrodipicolinate + NADPH + H+ (R04199, EC 1.17.1.8). Catalysed by 4-hydroxy-tetrahydrodipicolinate reductase: HUE56_04130.
Step 5: 2,3,4,5-Tetrahydrodipicolinate => N-Succinyl-2-L-amino-6-oxoheptanedioate. Succinyl-CoA + 2,3,4,5-Tetrahydrodipicolinate + H2O <=> CoA + N-Succinyl-2-L-amino-6-oxoheptanedioate (R04365, EC 2.3.1.117). Catalysed by 2,3,4,5-tetrahydropyridine-2,6-dicarboxylate N-succinyltransferase: dapD (HUE56_21215).
Step 6: N-Succinyl-2-L-amino-6-oxoheptanedioate => N-Succinyl-LL-2,6-diaminoheptanedioate. N-Succinyl-LL-2,6-diaminoheptanedioate + 2-Oxoglutarate <=> N-Succinyl-2-L-amino-6-oxoheptanedioate + L-Glutamate (R04475, EC 2.6.1.17). Catalysed by acetylornithine/N-succinyldiaminopimelate aminotransferase: HUE56_21690; N-succinyldiaminopimelate aminotransferase: HUE56_01285.
Step 7: N-Succinyl-LL-2,6-diaminoheptanedioate => LL-2,6-Diaminoheptanedioate. N-Succinyl-LL-2,6-diaminoheptanedioate + H2O <=> Succinate + LL-2,6-Diaminoheptanedioate (R02734, EC 3.5.1.18). Catalysed by succinyl-diaminopimelate desuccinylase: dapE (HUE56_21220), HUE56_24140, HUE56_25785.
Step 8: LL-2,6-Diaminoheptanedioate <=> meso-2,6-Diaminoheptanedioate (R02735, EC 5.1.1.7). Catalysed by diaminopimelate epimerase: HUE56_19840.
Step 9: meso-2,6-Diaminoheptanedioate => L-Lysine. meso-2,6-Diaminoheptanedioate <=> L-Lysine + CO2 (R00451, EC 4.1.1.20). Catalysed by diaminopimelate decarboxylase: lysA (HUE56_04245).

[Methionine biosynthesis, aspartate => homoserine => methionine (module M00017, complete in this genome)]
Step 1: L-Aspartate => 4-Phospho-L-aspartate. Reaction R00480 (HUE56_09825), as in step 1 of module M00016.
Step 2: 4-Phospho-L-aspartate => L-Aspartate 4-semialdehyde. Reaction R02291 (HUE56_12620, HUE56_17440), as in step 2 of module M00016.
Step 3: L-Aspartate 4-semialdehyde => L-Homoserine. L-Homoserine + NAD+ <=> L-Aspartate 4-semialdehyde + NADH + H+ (R01773, EC 1.1.1.3). Catalysed by homoserine dehydrogenase: HUE56_18755. Alternatively: L-Homoserine + NADP+ <=> L-Aspartate 4-semialdehyde + NADPH + H+ (R01775, EC 1.1.1.3). Catalysed by homoserine dehydrogenase: HUE56_18755.
Step 4: L-Homoserine => O-Succinyl-L-homoserine. Succinyl-CoA + L-Homoserine <=> CoA + O-Succinyl-L-homoserine (R01777, EC 2.3.1.46). Catalysed by homoserine O-acetyltransferase/O-succinyltransferase: HUE56_27545, HUE56_28880.
Step 5: O-Succinyl-L-homoserine => L-Cystathionine. O-Succinyl-L-homoserine + L-Cysteine <=> L-Cystathionine + Succinate (R03260, EC 2.5.1.48). Catalysed by cystathionine gamma-synthase: HUE56_02840.
Step 6: From the product of step 3: L-Homoserine => O-Phospho-L-homoserine. ATP + L-Homoserine <=> ADP + O-Phospho-L-homoserine (R01771, EC 2.7.1.39). Catalysed by homoserine kinase type II: HUE56_16855.
Step 7: O-Phospho-L-homoserine => L-Cystathionine. Reaction R13363.
Step 8: L-Cystathionine => L-Homocysteine. L-Cystathionine + H2O <=> L-Homocysteine + Ammonia + Pyruvate (R01286, EC 4.4.1.13). Catalysed by cysteine-S-conjugate beta-lyase: metC (HUE56_16535).
Step 9: L-Homocysteine => L-Methionine. 5-Methyltetrahydrofolate + L-Homocysteine <=> Tetrahydrofolate + L-Methionine (R00946, EC 2.1.1.13). Catalysed by 5-methyltetrahydrofolate--homocysteine methyltransferase: metH (HUE56_19610).

[Histidine biosynthesis, PRPP => histidine (module M00026, complete in this genome)]
Step 1: 5-Phospho-alpha-D-ribose 1-diphosphate => 1-(5-Phospho-D-ribosyl)-ATP. 1-(5-Phospho-D-ribosyl)-ATP + Diphosphate <=> ATP + 5-Phospho-alpha-D-ribose 1-diphosphate (R01071, EC 2.4.2.17). Catalysed by ATP phosphoribosyltransferase: HUE56_04930.
Step 2: 1-(5-Phospho-D-ribosyl)-ATP => Phosphoribosyl-AMP. 1-(5-Phospho-D-ribosyl)-ATP + H2O <=> Phosphoribosyl-AMP + Diphosphate (R04035, EC 3.6.1.31). Catalysed by phosphoribosyl-ATP pyrophosphohydrolase: HUE56_10490, hisE (HUE56_13805).
Step 3: Phosphoribosyl-AMP => 5-(5-Phospho-D-ribosylaminoformimino)-1-(5-phosphoribosyl)-imidazole-4-carboxamide. Phosphoribosyl-AMP + H2O <=> 5-(5-Phospho-D-ribosylaminoformimino)-1-(5-phosphoribosyl)-imidazole-4-carboxamide (R04037, EC 3.5.4.19). Catalysed by phosphoribosyl-AMP cyclohydrolase: hisI (HUE56_16530).
Step 4: 5-(5-Phospho-D-ribosylaminoformimino)-1-(5-phosphoribosyl)-imidazole-4-carboxamide <=> N-(5'-Phospho-D-1'-ribulosylformimino)-5-amino-1-(5''-phospho-D-ribosyl)-4-imidazolecarboxamide (R04640, EC 5.3.1.16). Catalysed by phosphoribosylformimino-5-aminoimidazole carboxamide ribotide isomerase: HUE56_08900, hisA (HUE56_10480).
Step 5: N-(5'-Phospho-D-1'-ribulosylformimino)-5-amino-1-(5''-phospho-D-ribosyl)-4-imidazolecarboxamide => D-erythro-1-(Imidazol-4-yl)glycerol 3-phosphate. N-(5'-Phospho-D-1'-ribulosylformimino)-5-amino-1-(5''-phospho-D-ribosyl)-4-imidazolecarboxamide + L-Glutamine <=> D-erythro-1-(Imidazol-4-yl)glycerol 3-phosphate + 1-(5'-Phosphoribosyl)-5-amino-4-imidazolecarboxamide + L-Glutamate (R04558, EC 4.3.2.10). Catalysed by imidazole glycerol-phosphate synthase subunit HisF: hisF (HUE56_10485); imidazole glycerol-phosphate synthase subunit HisH: hisH (HUE56_10470).
Step 6: D-erythro-1-(Imidazol-4-yl)glycerol 3-phosphate => 3-(Imidazol-4-yl)-2-oxopropyl phosphate. D-erythro-1-(Imidazol-4-yl)glycerol 3-phosphate <=> 3-(Imidazol-4-yl)-2-oxopropyl phosphate + H2O (R03457, EC 4.2.1.19). Catalysed by imidazoleglycerol-phosphate dehydratase: hisB (HUE56_10465).
Step 7: 3-(Imidazol-4-yl)-2-oxopropyl phosphate => L-Histidinol phosphate. L-Histidinol phosphate + 2-Oxoglutarate <=> 3-(Imidazol-4-yl)-2-oxopropyl phosphate + L-Glutamate (R03243, EC 2.6.1.9). Catalysed by histidinol-phosphate aminotransferase: HUE56_16560, HUE56_27555.
Step 8: L-Histidinol phosphate => L-Histidinol. L-Histidinol phosphate + H2O <=> L-Histidinol + Orthophosphate (R03013, EC 3.1.3.15). Catalysed by histidinol-phosphatase: hisN (HUE56_21630).
Step 9: L-Histidinol => L-Histidinal. L-Histidinol + NAD+ <=> L-Histidinal + NADH + H+ (R03012, EC 1.1.1.23). Catalysed by histidinol dehydrogenase: hisD (HUE56_04935).
Step 10: L-Histidinal => L-Histidine. L-Histidinal + H2O + NAD+ <=> L-Histidine + NADH + H+ (R01163, EC 1.1.1.23). Catalysed by histidinol dehydrogenase: hisD.

[Tryptophan biosynthesis, chorismate => tryptophan (module M00023, complete in this genome)]
Step 1: Chorismate => Anthranilate. Chorismate + Ammonia <=> Anthranilate + Pyruvate + H2O (R00985, EC 4.1.3.27). Catalysed by anthranilate synthase component I: HUE56_16270; anthranilate synthase component II: HUE56_18130; anthranilate synthase: HUE56_17870. Alternatively: Chorismate + L-Glutamine <=> Anthranilate + Pyruvate + L-Glutamate (R00986, EC 4.1.3.27). Catalysed by anthranilate synthase component I: HUE56_16270; anthranilate synthase component II: HUE56_18130; anthranilate synthase: HUE56_17870.
Step 2: Anthranilate => N-(5-Phospho-D-ribosyl)anthranilate. N-(5-Phospho-D-ribosyl)anthranilate + Diphosphate <=> Anthranilate + 5-Phospho-alpha-D-ribose 1-diphosphate (R01073, EC 2.4.2.18). Catalysed by anthranilate phosphoribosyltransferase: trpD (HUE56_18135).
Step 3: N-(5-Phospho-D-ribosyl)anthranilate <=> 1-(2-Carboxyphenylamino)-1-deoxy-D-ribulose 5-phosphate (R03509, EC 5.3.1.24). Catalysed by phosphoribosylanthranilate isomerase: HUE56_22205.
Step 4: 1-(2-Carboxyphenylamino)-1-deoxy-D-ribulose 5-phosphate => Indoleglycerol phosphate. 1-(2-Carboxyphenylamino)-1-deoxy-D-ribulose 5-phosphate <=> Indoleglycerol phosphate + CO2 + H2O (R03508, EC 4.1.1.48). Catalysed by indole-3-glycerol phosphate synthase: trpC (HUE56_18140).
Step 5: Indoleglycerol phosphate => L-Tryptophan. L-Serine + Indoleglycerol phosphate <=> L-Tryptophan + D-Glyceraldehyde 3-phosphate + H2O (R02722, EC 4.2.1.20). Catalysed by tryptophan synthase alpha chain: HUE56_09565; tryptophan synthase beta chain: trpB (HUE56_09570).

[Ornithine biosynthesis, glutamate => ornithine (module M00028, complete in this genome)]
Step 1: L-Glutamate => N-Acetyl-L-glutamate. Acetyl-CoA + L-Glutamate <=> CoA + N-Acetyl-L-glutamate (R00259, EC 2.3.1.1). Catalysed by glutamate N-acetyltransferase / amino-acid N-acetyltransferase: argJ (HUE56_11900).
Step 2: N-Acetyl-L-glutamate => N-Acetyl-L-glutamate 5-phosphate. ATP + N-Acetyl-L-glutamate <=> ADP + N-Acetyl-L-glutamate 5-phosphate (R02649, EC 2.7.2.8). Catalysed by acetylglutamate kinase: argB (HUE56_21125).
Step 3: N-Acetyl-L-glutamate 5-phosphate => N-Acetyl-L-glutamate 5-semialdehyde. N-Acetyl-L-glutamate 5-semialdehyde + Orthophosphate + NADP+ <=> N-Acetyl-L-glutamate 5-phosphate + NADPH + H+ (R03443, EC 1.2.1.38). Catalysed by N-acetyl-gamma-glutamyl-phosphate reductase: HUE56_26590.
Step 4: N-Acetyl-L-glutamate 5-semialdehyde => N-Acetylornithine. N-Acetylornithine + 2-Oxoglutarate <=> N-Acetyl-L-glutamate 5-semialdehyde + L-Glutamate (R02283, EC 2.6.1.11). Catalysed by acetylornithine/N-succinyldiaminopimelate aminotransferase: HUE56_21690.
Step 5: N-Acetylornithine => L-Ornithine. N-Acetylornithine + H2O <=> Acetate + L-Ornithine (R00669, EC 3.5.1.16). Catalysed by acetylornithine deacetylase: argE (HUE56_02260), argE (HUE56_07805), HUE56_25810. Alternatively: N-Acetylornithine + L-Glutamate <=> L-Ornithine + N-Acetyl-L-glutamate (R02282, EC 2.3.1.35). Catalysed by glutamate N-acetyltransferase / amino-acid N-acetyltransferase: argJ.

[Glycolysis, core module involving three-carbon compounds (module M00002, complete in this genome)]
Step 1: Glycerone phosphate <=> D-Glyceraldehyde 3-phosphate. D-Glyceraldehyde 3-phosphate <=> Glycerone phosphate (R01015, EC 5.3.1.1). Catalysed by triosephosphate isomerase (TIM): HUE56_17680.
Step 2: D-Glyceraldehyde 3-phosphate <=> 3-Phospho-D-glyceroyl phosphate. D-Glyceraldehyde 3-phosphate + Orthophosphate + NAD+ <=> 3-Phospho-D-glyceroyl phosphate + NADH + H+ (R01061, EC 1.2.1.12). Catalysed by glyceraldehyde 3-phosphate dehydrogenase (phosphorylating): gap (HUE56_19375).
Step 3: 3-Phospho-D-glyceroyl phosphate <=> 3-Phospho-D-glycerate. ATP + 3-Phospho-D-glycerate <=> ADP + 3-Phospho-D-glyceroyl phosphate (R01512, EC 2.7.2.3). Catalysed by phosphoglycerate kinase: HUE56_12030.
Step 4: 3-Phospho-D-glycerate <=> 2-Phospho-D-glycerate. 2-Phospho-D-glycerate <=> 3-Phospho-D-glycerate (R01518, EC 5.4.2.11, 5.4.2.12). Catalysed by 2,3-bisphosphoglycerate-dependent phosphoglycerate mutase: gpmA (HUE56_24600); 2,3-bisphosphoglycerate-independent phosphoglycerate mutase: HUE56_12935.
Step 5: 2-Phospho-D-glycerate <=> Phosphoenolpyruvate. 2-Phospho-D-glycerate <=> Phosphoenolpyruvate + H2O (R00658, EC 4.2.1.11). Catalysed by enolase 1/2/3: eno (HUE56_27085).
Step 6: Phosphoenolpyruvate => Pyruvate. ATP + Pyruvate <=> ADP + Phosphoenolpyruvate (R00200, EC 2.7.1.40). Catalysed by pyruvate kinase: pyk (HUE56_05995), pyk (HUE56_07450), pyk (HUE56_25130), pyk (HUE56_27190).

[Pentose phosphate pathway, non-oxidative phase, fructose-6P => ribose-5P (module M00007, complete in this genome)]
Step 1: D-Fructose 6-phosphate + D-Glyceraldehyde 3-phosphate <=> D-Erythrose 4-phosphate + D-Xylulose 5-phosphate (R01067, EC 2.2.1.1). Catalysed by transketolase: HUE56_03170, HUE56_03195, HUE56_03200, tkt (HUE56_19370), HUE56_28275, HUE56_28280.
Step 2: D-Erythrose 4-phosphate + D-Fructose 6-phosphate <=> Sedoheptulose 7-phosphate + D-Glyceraldehyde 3-phosphate. Sedoheptulose 7-phosphate + D-Glyceraldehyde 3-phosphate <=> D-Erythrose 4-phosphate + D-Fructose 6-phosphate (R08575, EC 2.2.1.2). Catalysed by transaldolase: fsa (HUE56_12110).
Step 3: Sedoheptulose 7-phosphate + D-Glyceraldehyde 3-phosphate <=> D-Ribose 5-phosphate + D-Xylulose 5-phosphate (R01641, EC 2.2.1.1). Catalysed by transketolase: HUE56_03170, HUE56_03195, HUE56_03200, tkt, HUE56_28275, HUE56_28280.
Step 4: D-Xylulose 5-phosphate <=> D-Ribulose 5-phosphate. D-Ribulose 5-phosphate <=> D-Xylulose 5-phosphate (R01529, EC 5.1.3.1). Catalysed by ribulose-phosphate 3-epimerase: HUE56_16920.
Step 5: D-Ribulose 5-phosphate <=> D-Ribose 5-phosphate. D-Ribose 5-phosphate <=> D-Ribulose 5-phosphate (R01056, EC 5.3.1.6). Catalysed by ribose 5-phosphate isomerase B: rpiB (HUE56_19170).

[Serine biosynthesis, glycerate-3P => serine (module M00020, complete in this genome)]
Step 1: 3-Phospho-D-glycerate <=> 3-Phosphonooxypyruvate. 3-Phospho-D-glycerate + NAD+ <=> 3-Phosphonooxypyruvate + NADH + H+ (R01513, EC 1.1.1.95). Catalysed by D-3-phosphoglycerate dehydrogenase / 2-oxoglutarate reductase: serA (HUE56_19045).
Step 2: 3-Phosphonooxypyruvate <=> O-Phospho-L-serine. O-Phospho-L-serine + 2-Oxoglutarate <=> 3-Phosphonooxypyruvate + L-Glutamate (R04173, EC 2.6.1.52). Catalysed by phosphoserine aminotransferase: HUE56_02070.
Step 3: O-Phospho-L-serine => L-Serine. O-Phospho-L-serine + H2O <=> L-Serine + Orthophosphate (R00582, EC 3.1.3.3). Catalysed by phosphoserine phosphatase: serB (HUE56_13725).

[Phenylalanine biosynthesis, chorismate => phenylpyruvate => phenylalanine (module M00024, complete in this genome)]
Step 1: Chorismate <=> Prephenate (R01715, EC 5.4.99.5). Catalysed by chorismate mutase / prephenate dehydratase: HUE56_27550.
Step 2: Prephenate => Phenylpyruvate. Prephenate <=> Phenylpyruvate + H2O + CO2 (R01373, EC 4.2.1.51, 4.2.1.91). Catalysed by cyclohexadienyl dehydratase: HUE56_11680; prephenate dehydratase: HUE56_21610; chorismate mutase / prephenate dehydratase: HUE56_27550.
Step 3: Phenylpyruvate => L-Phenylalanine. L-Phenylalanine + 2-Oxoglutarate <=> Phenylpyruvate + L-Glutamate (R00694, EC 2.6.1.1, 2.6.1.57, 2.6.1.9). Catalysed by aspartate aminotransferase: HUE56_11215; histidinol-phosphate aminotransferase: HUE56_16560, HUE56_27555; aromatic-amino-acid transaminase: HUE56_28520.

[Tyrosine biosynthesis, chorismate => arogenate => tyrosine (module M00040, complete in this genome)]
Step 1: Chorismate => Prephenate. Reaction R01715 (HUE56_27550), as in step 1 of module M00024.
Step 2: Prephenate => L-Arogenate. Oxaloacetate + L-Arogenate <=> L-Aspartate + Prephenate (R01731, EC 2.6.1.57). Catalysed by aromatic-amino-acid transaminase: HUE56_28520.
Step 3: L-Arogenate => L-Tyrosine. L-Arogenate + NAD+ <=> L-Tyrosine + CO2 + NADH + H+ (R00732, EC 1.3.1.43). Catalysed by cyclohexadieny/prephenate dehydrogenase: HUE56_05010.

[Citrate cycle, first carbon oxidation, oxaloacetate => 2-oxoglutarate (module M00010, complete in this genome)]
Step 1: Oxaloacetate + Acetyl-CoA => Citrate. Citrate + CoA <=> Acetyl-CoA + H2O + Oxaloacetate (R00351, EC 2.3.3.1). Catalysed by citrate synthase: HUE56_07745, gltA (HUE56_18175), gltA (HUE56_22405).
Step 2: Citrate => Isocitrate. Citrate <=> cis-Aconitate + H2O (R01325, EC 4.2.1.3). Catalysed by aconitate hydratase: acnA (HUE56_12445); aconitate hydratase 2 / 2-methylisocitrate dehydratase: acnB (HUE56_03590). Then: Isocitrate <=> cis-Aconitate + H2O (R01900, EC 4.2.1.3). Catalysed by aconitate hydratase: acnA; aconitate hydratase 2 / 2-methylisocitrate dehydratase: acnB. Alternatively: Citrate <=> Isocitrate (R01324, EC 4.2.1.3). Catalysed by aconitate hydratase: acnA; aconitate hydratase 2 / 2-methylisocitrate dehydratase: acnB.
Step 3: Isocitrate => 2-Oxoglutarate. Isocitrate + NADP+ <=> Oxalosuccinate + NADPH + H+ (R01899, EC 1.1.1.42). Catalysed by isocitrate dehydrogenase: HUE56_18540, HUE56_18575. Then: Oxalosuccinate <=> 2-Oxoglutarate + CO2 (R00268, EC 1.1.1.42). Catalysed by isocitrate dehydrogenase: HUE56_18540, HUE56_18575. Alternatively: Isocitrate + NADP+ <=> 2-Oxoglutarate + CO2 + NADPH + H+ (R00267, EC 1.1.1.42). Catalysed by isocitrate dehydrogenase: HUE56_18540, HUE56_18575.

[Proline biosynthesis, glutamate => proline (module M00015, complete in this genome)]
Step 1: L-Glutamate => L-Glutamyl 5-phosphate. ATP + L-Glutamate <=> ADP + L-Glutamyl 5-phosphate (R00239, EC 2.7.2.11). Catalysed by glutamate 5-kinase: HUE56_12965.
Step 2: L-Glutamyl 5-phosphate => L-Glutamate 5-semialdehyde. L-Glutamate 5-semialdehyde + Orthophosphate + NADP+ <=> L-Glutamyl 5-phosphate + NADPH + H+ (R03313, EC 1.2.1.41). Catalysed by glutamate-5-semialdehyde dehydrogenase: HUE56_12915.
Step 3: L-Glutamate 5-semialdehyde => (S)-1-Pyrroline-5-carboxylate. L-Glutamate 5-semialdehyde <=> (S)-1-Pyrroline-5-carboxylate + H2O (R03314). Non-enzymatic.
Step 4: (S)-1-Pyrroline-5-carboxylate => L-Proline. L-Proline + NADP+ <=> (S)-1-Pyrroline-5-carboxylate + NADPH + H+ (R01251, EC 1.5.1.2). Catalysed by pyrroline-5-carboxylate reductase: HUE56_15885.

[Arginine biosynthesis, ornithine => arginine (module M00844, complete in this genome)]
Step 1: Carbamoyl phosphate + L-Ornithine => L-Citrulline. Carbamoyl phosphate + L-Ornithine <=> Orthophosphate + L-Citrulline (R01398, EC 2.1.3.3). Catalysed by ornithine carbamoyltransferase: argF (HUE56_21695).
Step 2: L-Citrulline + L-Aspartate => N-(L-Arginino)succinate. ATP + L-Citrulline + L-Aspartate <=> AMP + Diphosphate + N-(L-Arginino)succinate (R01954, EC 6.3.4.5). Catalysed by argininosuccinate synthase: HUE56_11320.
Step 3: N-(L-Arginino)succinate => L-Arginine + Fumarate. N-(L-Arginino)succinate <=> Fumarate + L-Arginine (R01086, EC 4.3.2.1). Catalysed by argininosuccinate lyase: argH (HUE56_04255), argH (HUE56_06340).

[Cysteine biosynthesis, serine => cysteine (module M00021, complete in this genome)]
Step 1: L-Serine => O-Acetyl-L-serine. L-Serine + Acetyl-CoA <=> O-Acetyl-L-serine + CoA (R00586, EC 2.3.1.30). Catalysed by serine O-acetyltransferase: cysE (HUE56_04995), cysE (HUE56_14370), cysE (HUE56_20500), HUE56_24635.
Step 2: O-Acetyl-L-serine + Hydrogen sulfide => L-Cysteine. O-Acetyl-L-serine + Hydrogen sulfide <=> L-Cysteine + Acetate (R00897, EC 2.5.1.47). Catalysed by cysteine synthase: HUE56_18060, cysK (HUE56_21965).

[Shikimate pathway, phosphoenolpyruvate + erythrose-4P => chorismate (module M00022, partly present)]
Step 1: Phosphoenolpyruvate + D-Erythrose 4-phosphate => 2-Dehydro-3-deoxy-D-arabino-heptonate 7-phosphate. Phosphoenolpyruvate + D-Erythrose 4-phosphate + H2O <=> 2-Dehydro-3-deoxy-D-arabino-heptonate 7-phosphate + Orthophosphate (R01826, EC 2.5.1.54). Catalysed by 3-deoxy-7-phosphoheptulonate synthase: HUE56_27630.
Step 2: 2-Dehydro-3-deoxy-D-arabino-heptonate 7-phosphate => 3-Dehydroquinate. 2-Dehydro-3-deoxy-D-arabino-heptonate 7-phosphate <=> 3-Dehydroquinate + Orthophosphate (R03083, EC 4.2.3.4). Catalysed by 3-dehydroquinate synthase: HUE56_10005.
Step 3: 3-Dehydroquinate => 3-Dehydroshikimate. 3-Dehydroquinate <=> 3-Dehydroshikimate + H2O (R03084, EC 4.2.1.10). Catalysed by 3-dehydroquinate dehydratase II: aroQ (HUE56_08030), aroQ (HUE56_18875).
Step 4: 3-Dehydroshikimate => Shikimate. Shikimate + NADP+ <=> 3-Dehydroshikimate + NADPH + H+ (R02413, EC 1.1.1.25). Catalysed by shikimate dehydrogenase: HUE56_10395.
Step 5: Shikimate => Shikimate 3-phosphate. Reaction R02412.
Step 6: Shikimate 3-phosphate => 5-O-(1-Carboxyvinyl)-3-phosphoshikimate. Phosphoenolpyruvate + Shikimate 3-phosphate <=> Orthophosphate + 5-O-(1-Carboxyvinyl)-3-phosphoshikimate (R03460, EC 2.5.1.19). Catalysed by 3-phosphoshikimate 1-carboxyvinyltransferase: aroA (HUE56_11695).
Step 7: 5-O-(1-Carboxyvinyl)-3-phosphoshikimate => Chorismate. 5-O-(1-Carboxyvinyl)-3-phosphoshikimate <=> Chorismate + Orthophosphate (R01714, EC 4.2.3.5). Catalysed by chorismate synthase: aroC (HUE56_13570).

[Tyrosine biosynthesis, chorismate => HPP => tyrosine (module M00025, partly present)]
Step 1: Chorismate => Prephenate. Reaction R01715 (HUE56_27550), as in step 1 of module M00024.
Step 2: Prephenate => 3-(4-Hydroxyphenyl)pyruvate. Prephenate + NAD+ <=> 3-(4-Hydroxyphenyl)pyruvate + CO2 + NADH + H+ (R01728, EC 1.3.1.12). Catalysed by cyclohexadieny/prephenate dehydrogenase: HUE56_05010.
Step 3: 3-(4-Hydroxyphenyl)pyruvate => L-Tyrosine. L-Tyrosine + 2-Oxoglutarate <=> 3-(4-Hydroxyphenyl)pyruvate + L-Glutamate (R00734, EC 2.6.1.1, 2.6.1.57, 2.6.1.9). Catalysed by aspartate aminotransferase: HUE56_11215; histidinol-phosphate aminotransferase: HUE56_16560, HUE56_27555; aromatic-amino-acid transaminase: HUE56_28520.

[Isoleucine biosynthesis, pyruvate => 2-oxobutanoate (module M00535, partly present)]
Step 1: Pyruvate => (R)-2-Methylmalate. Reaction R07399.
Step 2: (R)-2-Methylmalate => 2-Methylmaleate. (R)-2-Methylmalate <=> 2-Methylmaleate + H2O (R03896, EC 4.2.1.35). Catalysed by 3-isopropylmalate/(R)-2-methylmalate dehydratase large subunit: leuC (HUE56_03055), leuC (HUE56_12670); 3-isopropylmalate/(R)-2-methylmalate dehydratase small subunit: leuD (HUE56_03050), leuD (HUE56_19810).
Step 3: 2-Methylmaleate => D-erythro-3-Methylmalate. 2-Methylmaleate + H2O <=> D-erythro-3-Methylmalate (R03898, EC 4.2.1.35). Catalysed by 3-isopropylmalate/(R)-2-methylmalate dehydratase large subunit: leuC; 3-isopropylmalate/(R)-2-methylmalate dehydratase small subunit: leuD.
Step 4: D-erythro-3-Methylmalate => 2-Oxobutanoate. 2-Oxobutanoate + CO2 + NADH + H+ <=> D-erythro-3-Methylmalate + NAD+ (R00994, EC 1.1.1.85). Catalysed by 3-isopropylmalate dehydrogenase: leuB (HUE56_19805).

[Further reactions]
* N-Acetyl-L-citrulline => L-Citrulline. N-Acetyl-L-citrulline + H2O <=> Acetate + L-Citrulline (R09107, EC 3.5.1.16). Catalysed by acetylornithine deacetylase: argE, HUE56_25810.
* L-Threonine => 2-Oxobutanoate. L-Threonine <=> 2-Oxobutanoate + Ammonia (R00996, EC 4.3.1.19). Catalysed by threonine dehydratase: HUE56_17825, HUE56_28380.
* L-Methionine => S-Adenosyl-L-methionine. Orthophosphate + Diphosphate + S-Adenosyl-L-methionine <=> ATP + L-Methionine + H2O (R00177, EC 2.5.1.6). Catalysed by S-adenosylmethionine synthetase: HUE56_10605.
* O-Phospho-L-homoserine => L-Threonine. O-Phospho-L-homoserine + H2O <=> L-Threonine + Orthophosphate (R01466, EC 4.2.3.1). Catalysed by threonine synthase: HUE56_19460.
* D-Fructose 6-phosphate <=> D-Fructose 1,6-bisphosphate. ATP + D-Fructose 6-phosphate <=> ADP + D-Fructose 1,6-bisphosphate (R00756, EC 2.7.1.11). Catalysed by ATP-dependent phosphofructokinase / diphosphate-dependent phosphofructokinase: HUE56_15810.
* D-Fructose 1,6-bisphosphate <=> D-Glyceraldehyde 3-phosphate. D-Fructose 1,6-bisphosphate <=> Glycerone phosphate + D-Glyceraldehyde 3-phosphate (R01068, EC 4.1.2.13). Catalysed by fructose-bisphosphate aldolase, class I: HUE56_19400.
* L-Arogenate => L-Phenylalanine. L-Arogenate <=> L-Phenylalanine + H2O + CO2 (R00691, EC 4.2.1.51, 4.2.1.91). Catalysed by cyclohexadienyl dehydratase: HUE56_11680; prephenate dehydratase: HUE56_21610; chorismate mutase / prephenate dehydratase: HUE56_27550.
* D-Ribose 5-phosphate => 5-Phospho-alpha-D-ribose 1-diphosphate. ATP + D-Ribose 5-phosphate <=> AMP + 5-Phospho-alpha-D-ribose 1-diphosphate (R01049, EC 2.7.6.1). Catalysed by ribose-phosphate pyrophosphokinase: HUE56_13490, prs (HUE56_24090), HUE56_25570.
* L-Aspartate 4-semialdehyde => L-2,4-Diaminobutanoate. L-Glutamate + L-Aspartate 4-semialdehyde <=> 2-Oxoglutarate + L-2,4-Diaminobutanoate (R06977, EC 2.6.1.76). Catalysed by diaminobutyrate-2-oxoglutarate transaminase: HUE56_07170.
* 3-Methyl-2-oxobutanoic acid => alpha-Isopropylmalate. alpha-Isopropylmalate + CoA <=> Acetyl-CoA + 3-Methyl-2-oxobutanoic acid + H2O (R01213, EC 2.3.3.13). Catalysed by 2-isopropylmalate synthase: HUE56_03875, leuA (HUE56_13515).
* alpha-Isopropylmalate => (2R,3S)-3-Isopropylmalate. (2R,3S)-3-Isopropylmalate <=> alpha-Isopropylmalate (R10170, EC 4.2.1.33). Catalysed by 3-isopropylmalate/(R)-2-methylmalate dehydratase large subunit: leuC; 3-isopropylmalate/(R)-2-methylmalate dehydratase small subunit: leuD.
* (2R,3S)-3-Isopropylmalate => 4-Methyl-2-oxopentanoate. (2R,3S)-3-Isopropylmalate + NAD+ <=> 4-Methyl-2-oxopentanoate + CO2 + NADH + H+ (R10052, EC 1.1.1.85). Catalysed by 3-isopropylmalate dehydrogenase: leuB.
* L-Aspartate <=> Oxaloacetate. L-Aspartate + 2-Oxoglutarate <=> Oxaloacetate + L-Glutamate (R00355, EC 2.6.1.1). Catalysed by aspartate aminotransferase: HUE56_11215.
* L-Aspartate => L-Asparagine. ATP + L-Aspartate + L-Glutamine + H2O <=> AMP + Diphosphate + L-Asparagine + L-Glutamate (R00578, EC 6.3.5.4). Catalysed by asparagine synthase (glutamine-hydrolysing): asnB (HUE56_00315), HUE56_00740, asnB (HUE56_24685), HUE56_24900.
* L-Glutamate => L-Glutamine. ATP + L-Glutamate + Ammonia <=> ADP + Orthophosphate + L-Glutamine (R00253, EC 6.3.1.2). Catalysed by glutamine synthetase: HUE56_03820, glnA (HUE56_14855).
* L-Glutamine => L-Glutamate. 2 L-Glutamate + NADP+ <=> L-Glutamine + 2-Oxoglutarate + NADPH + H+ (R00114, EC 1.4.1.13). Catalysed by glutamate synthase (NADPH) large chain: gltB (HUE56_09910); glutamate synthase (NADPH) small chain: HUE56_09905.
* L-Threonine <=> Glycine. L-Threonine <=> Glycine + Acetaldehyde (R00751, EC 4.1.2.48). Catalysed by threonine aldolase: HUE56_06615.
* Glycine <=> L-Serine. 5,10-Methylenetetrahydrofolate + Glycine + H2O <=> Tetrahydrofolate + L-Serine (R00945, EC 2.1.2.1). Catalysed by glycine hydroxymethyltransferase: HUE56_19165.
* L-Serine => Pyruvate. L-Serine <=> Pyruvate + Ammonia (R00220, EC 4.3.1.19). Catalysed by threonine dehydratase: HUE56_17825, HUE56_28380.
* (S)-1-Pyrroline-5-carboxylate => L-Proline. L-Proline + NAD+ <=> (S)-1-Pyrroline-5-carboxylate + NADH + H+ (R01248, EC 1.5.1.2). Catalysed by pyrroline-5-carboxylate reductase: HUE56_15885.
* O-Phospho-L-serine => L-Cysteine. O-Phospho-L-serine + Hydrogen sulfide <=> L-Cysteine + Orthophosphate (R07274, EC 2.5.1.47). Catalysed by cysteine synthase: HUE56_18060, cysK.
* L-Histidinol => L-Histidine. L-Histidinol + 2 NAD+ + H2O <=> L-Histidine + 2 NADH + 2 H+ (R01158, EC 1.1.1.23). Catalysed by histidinol dehydrogenase: hisD.
* L-Leucine <=> 4-Methyl-2-oxopentanoate. L-Leucine + 2-Oxoglutarate <=> 4-Methyl-2-oxopentanoate + L-Glutamate (R01090, EC 2.6.1.42). Catalysed by branched-chain amino acid aminotransferase: HUE56_01750, HUE56_11150.

[Modules complete in this genome]
* Valine/isoleucine biosynthesis, pyruvate => valine / 2-oxobutanoate => isoleucine (M00019)
* Serine biosynthesis, glycerate-3P => serine (M00020)
* Cysteine biosynthesis, serine => cysteine (M00021)
* Tryptophan biosynthesis, chorismate => tryptophan (M00023)
* Phenylalanine biosynthesis, chorismate => phenylpyruvate => phenylalanine (M00024)
* Histidine biosynthesis, PRPP => histidine (M00026)
* Ornithine biosynthesis, glutamate => ornithine (M00028)
* Tyrosine biosynthesis, chorismate => arogenate => tyrosine (M00040)
* Citrate cycle, first carbon oxidation, oxaloacetate => 2-oxoglutarate (M00010)
* Glycolysis, core module involving three-carbon compounds (M00002)
* PRPP biosynthesis, ribose-5P => PRPP (M00005)
* Pentose phosphate pathway, non-oxidative phase, fructose-6P => ribose-5P (M00007)
* Proline biosynthesis, glutamate => proline (M00015)
* Lysine biosynthesis, succinyl-DAP pathway, aspartate => lysine (M00016)
* Methionine biosynthesis, aspartate => homoserine => methionine (M00017)
* Threonine biosynthesis, aspartate => homoserine => threonine (M00018)
* Isoleucine biosynthesis, threonine => 2-oxobutanoate => isoleucine (M00570)
* Leucine biosynthesis, 2-oxoisovalerate => 2-oxoisocaproate (M00432)
* Arginine biosynthesis, ornithine => arginine (M00844)
